Flavonoid, isoflavonoid, and polyphenol metabolism in Helicobacter pylori Shi112
Subsystem of AGORA2 Helicobacter pylori Shi112, a genome-scale metabolic model of Helicobacter pylori Shi112, version 2.01. It holds 13 reactions and 8 genes.
Reactions are grouped by the subsystem they have in other AGORA2 strains.

1. Gamma-Coniceine reductase (GCNCNR)
   gamma-Coniceine + NADPH <=> Coniine + NADP+  (cytoplasm)
   Genes: WP_001169360.1

2. hydroxycinnamoyl-CoA:anthocyanidin 3,5-diglucoside 5-O-glucoside-6-O-hydroxycinnamoyltransferase (HCCOAHCLT)
   Caffeoyl-CoA + Pelargonidin 3,5-di-beta-D-glucoside <=> CoA + H+ + Pelargonidin 3-glucoside 5-caffeoylglucoside  (cytoplasm)
   Genes: HPSH112_RS03520

3. hydroxycinnamoyl-CoA:anthocyanidin 3,5-diglucoside 5-O-glucoside-6-O-hydroxycinnamoyltransferase (HCCOAHCMLT)
   Caffeoyl-CoA + Delphinidin 3,5-diglucoside <=> CoA + Delphinidin 3-glucoside 5-caffoyl-glucoside + H+  (cytoplasm)
   Genes: HPSH112_RS03520

4. hydroxycinnamoyl-CoA:anthocyanidin 3,5-diglucoside 5-O-glucoside-6-O-hydroxycinnamoyltransferase (HCCOAHCT)
   4-coumaroyl-CoA(4-) + Pelargonidin 3,5-di-beta-D-glucoside <=> Pelargonidin 3-O-beta-D-glucoside 5-O-(6-coumaroyl-beta-D-glucoside) + CoA  (cytoplasm)
   Genes: HPSH112_RS03520

5. hydroxycinnamoyl-CoA:anthocyanidin 3,5-diglucoside 5-O-glucoside-6-O-hydroxycinnamoyltransferase (HCLCOAHCT)
   4-coumaroyl-CoA(4-) + Delphinidin 3,5-diglucoside <=> Delphinidin 3-O-beta-D-glucoside 5-O-(6-coumaroyl-beta-D-glucoside) + CoA  (cytoplasm)
   Genes: HPSH112_RS03520

6. hydroxycinnamoyl-CoA:anthocyanidin 3,5-diglucoside 5-O-glucoside-6-O-hydroxycinnamoyltransferase (HCMLCOAHCLT)
   Caffeoyl-CoA + Cyanin <=> Cyanidin 3-glucoside 5-caffeoylglucoside + CoA + H+  (cytoplasm)
   Genes: HPSH112_RS03520

7. hydroxycinnamoyl-CoA:anthocyanidin 3,5-diglucoside 5-O-glucoside-6-O-hydroxycinnamoyltransferase (HCMLCOAHCT)
   4-coumaroyl-CoA(4-) + Cyanin <=> Cyanidin 3-O-beta-D-glucoside 5-O-(6-coumaroyl-beta-D-glucoside) + CoA  (cytoplasm)
   Genes: HPSH112_RS03520

8. Malonyl-CoA:anthranilate N-malonyltransferase (MCOAMT)
   anthranilate + Malonyl-CoA <=> CoA + N-Malonylanthranilate  (cytoplasm)
   Genes: HPSH112_RS03785

9. S-adenosyl-L-methionine:16-methoxy-2,3-dihydro-3-hydroxytabersonine N-methyltransferase (MDHHTMT)
   16-Methoxy-2,3-dihydro-3-hydroxytabersonine + S-Adenosyl-L-methionine <=> S-Adenosyl-L-homocysteine + Deacetoxyvindoline + H+  (cytoplasm)
   Genes: HPSH112_RS02175 or WP_000062663.1

10. S-Adenosyl-L-methionine:5,7,4-trihydroxyflavone 4-O-methyltransferase (SMTHFMT)
   S-Adenosyl-L-methionine + Apigenin <=> Acacetin + S-Adenosyl-L-homocysteine + H+  (cytoplasm)
   Genes: HPSH112_RS05060

11. (R)-mandelate:NAD+ 2-oxidoreductase (MNDLTOR)
   NAD+ + (R)-Mandelate <=> Benzoylformate + H+ + NADH  (cytoplasm)
   Genes: HPSH112_RS05835 or WP_000860923.1

12. (R)-(+)-Citronellal:NAD+ Oxidoreductase (RCTRNLOR)
   H2O + NAD+ + (R)-(+)-Citronellal <=> Citronellate + 2 H+ + NADH  (cytoplasm)
   Genes: HPSH112_RS05835 or WP_000860923.1

13. (S)-(-)-Citronellal:NAD+ Oxidoreductase (SCTRNLOR)
   H2O + NAD+ + (S)-3,7-Dimethyloct-6-enal <=> Citronellate + 2 H+ + NADH  (cytoplasm)
   Genes: HPSH112_RS05835 or WP_000860923.1

Genes: WP_001169360.1, HPSH112_RS03520, HPSH112_RS03785, HPSH112_RS02175, WP_000062663.1, HPSH112_RS05835, WP_000860923.1, HPSH112_RS05060